Heme synthesis in Bacillus cereus BAG1O 3
Subsystem of AGORA2 Bacillus cereus BAG1O 3, a genome-scale metabolic model of Bacillus cereus BAG1O 3, version 2.01. It holds 10 reactions and 16 genes.

- L-Glutamate 1-semialdehyde <-> 5-Amino-4-oxopentanoate in the cytosol. glutamate-1-semialdehyde aminotransferase (EC 5.4.3.8), encoded by ICA_RS22555 or ICA_RS02140.
- 2 5-Amino-4-oxopentanoate -> 2 H2O + H+ + Porphobilinogen in the cytosol. Porphobilinogen Synthase (EC 4.2.1.24), encoded by ICA_RS02135.
- H2O + 4 Porphobilinogen -> Hydroxymethylbilane + 4 Ammonium in the cytosol. Hydroxymethylbilane Synthase (EC 2.5.1.61, 4.3.1.8), encoded by ICA_RS02125.
- Hydroxymethylbilane -> H2O + Uroporphyrinogen III in the cytosol. Uroporphyrinogen-Iii Synthase (EC 4.2.1.75), encoded by (ICA_RS13970 or ICA_RS02130 or WP_016512283.1) or (ICA_RS12865 or WP_000598139.1).
- 4 H+ + Uroporphyrinogen III -> 4 CO2 + Coproporphyrinogen III in the cytosol. Uroporphyrinogen Decarboxylase (Uroporphyrinogen Iii) (EC 4.1.1.37), encoded by ICA_RS18800.
- Coproporphyrinogen III + 2 H+ + O2 -> 2 CO2 + 2 H2O + Protoporphyrinogen IX in the cytosol. Coproporphyrinogen Oxidase (O2 Required) (EC 1.3.3.3), encoded by ICA_RS02840.
- 3 O2 + 2 Protoporphyrinogen IX -> 6 H2O + 2 Protoporphyrin in the cytosol. protoporphyrin hydrolase (EC 1.3.3.4), encoded by ICA_RS18790 or ICA_RS12550.
- Fe2+ + Protoporphyrin -> 2 H+ + Protoheme in the cytosol. Ferrochelatase, Cytosol, encoded by ICA_RS18445 or ICA_RS18795.
- Farnesyl diphosphate + H2O + Protoheme -> Heme O + Diphosphate in the cytosol. Heme O synthase (EC 2.5.1.-), encoded by ICA_RS04720.
- UroporphyrinogenI + 4 H+ -> 4 CO2 + Coproporphyrinogen I in the cytosol. uroporphyrinogen decarboxylase (uroporphyrinogen I) (EC 4.1.1.37), encoded by ICA_RS18800.